NP_bin_55_pep (JianfengLiu1/Biohydrogen_GEMs_iMeta): Transport, Outer Membrane Porin
Organism: an organism or community that the file does not name
20 reactions and 1 gene.
The model file names no subsystems; reactions are grouped by the subsystem or pathway that their identifiers have in BiGG, VMH, KEGG or MetaCyc, so a group may be only a fragment of its pathway.

- L-alanine-D-glutamate-meso-2,6-diaminoheptanedioate-D-alanine [extracellular space] ⇌ L-alanine-D-glutamate-meso-2,6-diaminoheptanedioate-D-alanine [periplasm]. LalaDgluMdapDala (pentapeptide) transport via diffusion (extracellular to periplasm), no gene assigned.
- N-Acetyl-D-glucosamine(anhydrous)N-Acetylmuramic acid [extracellular space] ⇌ N-Acetyl-D-glucosamine(anhydrous)N-Acetylmuramic acid [periplasm]. GlcNAc-anhMurNAc transport via diffusion (extracellular to periplasm), no gene assigned.
- L-Asparagine [extracellular space] ⇌ L-Asparagine [periplasm]. L-asparagine transport via diffusion (extracellular to periplasm), no gene assigned.
- CO2 [extracellular space] ⇌ CO2 [periplasm]. CO2 transport via diffusion (extracellular to periplasm), spontaneous (no gene).
- D-Alanine [extracellular space] ⇌ D-Alanine [periplasm]. D-Alanine transport via diffusion (extracellular to periplasm), no gene assigned.
- L-Glutamine [extracellular space] ⇌ L-Glutamine [periplasm]. L-glutamine transport via diffusion (extracellular to periplasm), no gene assigned.
- Reduced glutathione [extracellular space] ⇌ Reduced glutathione [periplasm]. Glutathione transport via diffusion (extracellular to periplasm), no gene assigned.
- Hydrogen peroxide [extracellular space] ⇌ Hydrogen peroxide [periplasm]. Hydrogen peroxide transport via diffusion (external), spontaneous (no gene).
- H2O [extracellular space] ⇌ H2O [periplasm]. H2O transport via diffusion (extracellular to periplasm), spontaneous (no gene).
- Hydrogen sulfide [extracellular space] ⇌ Hydrogen sulfide [periplasm]. H2s transport via diffusion (extracellular to periplasm), no gene assigned.
- Hydrogen [extracellular space] ⇌ Hydrogen [periplasm]. Hydrogen transport via diffusion (extracellular to periplasm), encoded by NP_bin_55_GM000416.
- Methanol [extracellular space] ⇌ Methanol [periplasm]. Methanol transport via diffusion (extracellular to periplasm), spontaneous (no gene).
- Ammonium [extracellular space] ⇌ Ammonium [periplasm]. Ammonia transport via diffusion (extracellular to periplasm), spontaneous (no gene).
- Nitrite [extracellular space] ⇌ Nitrite [periplasm]. Nitrite transport via diffusion (extracellular to periplasm), no gene assigned.
- O2 [extracellular space] ⇌ O2 [periplasm]. Oxygen transport via diffusion (extracellular to periplasm), spontaneous (no gene).
- L-Prolinylglycine [extracellular space] ⇌ L-Prolinylglycine [periplasm]. L-Prolinylglycine transport via diffusion (extracellular to periplasm), no gene assigned.
- Putrescine [extracellular space] ⇌ Putrescine [periplasm]. Putrescine transport via diffusion (extracellular to periplasm), no gene assigned.
- Tetrathionate [extracellular space] ⇌ Tetrathionate [periplasm]. Tetrathionate transport via diffusion extracellular to periplasm, no gene assigned.
- Xanthine [extracellular space] ⇌ Xanthine [periplasm]. Xanthine transport via diffusion (extracellular to periplasm), no gene assigned.
- D-Xylose [extracellular space] ⇌ D-Xylose [periplasm]. D-xylose transport via diffusion (extracellular to periplasm), no gene assigned.